De Novo Triacylglycerol Biosynthesis TG(i-24:0/19:0/14:0) (SMP0042685, PW043589)

Organism: Homo sapiens
Category: Metabolic

Description:
A triglyceride (TG, triacylglycerol, TAG, or triacylglyceride) is an ester derived from glycerol and three fatty acids. Triglycerides are the main constituents of body fat in humans and other animals, as well as vegetable fat. They are also present in the blood to enable the bidirectional transference of adipose fat and blood glucose from the liver, and are a major component of human skin oils. (Wikipedia) De novo biosynthesis of triglycerides is also known as the phosphatidic acid pathway, and it is mainly associated with the liver and adipose tissue. All membrane-localized enzymes are coloured dark green in the image. First, dihydroxyacetone phosphate (or glycerone phosphate) from glycolysis is used by the cytosolic enzyme glycerol-3-phosphate dehydrogenase [NAD(+)] to synthesize sn-glycerol 3-phosphate. Second, the mitochondrial outer membrane enzyme glycerol-3-phosphate acyltransferase esterifies an acyl-group to the sn-1 position of sn-glycerol 3-phosphate to form 1-acyl-sn-glycerol 3-phosphate (lysophosphatidic acid or LPA). The next three steps are localized to the endoplasmic reticulum membrane. The enzyme 1-acyl-sn-glycerol-3-phosphate acyltransferase converts LPA into phosphatidic acid (1,2-diacyl-sn-glycerol 3-phosphate) by esterifying an acyl-group to the sn-2 position of the glycerol backbone. Next, magnesium-dependent phosphatidate phosphatase catalyzes the conversion of phosphatidic acid into diacylglycerol. Last, the enzyme diacylglycerol O-acyltransferase synthesizes triacylglycerol from diacylglycerol and a fatty acyl-CoA.

Reactions:
1. NADH + Dihydroxyacetone phosphate + Hydrogen Ion => NAD + Glycerol 3-phosphate; enzyme: Glycerol-3-phosphate dehydrogenase [NAD(+)], cytoplasmic (GPD1)
2. Isotetracosanoyl-CoA + Glycerol 3-phosphate => Coenzyme A + LPA(i-24:0/0:0); enzyme: Glycerol-3-phosphate acyltransferase 1, mitochondrial (GPAM)
3. Nonadecanoyl-CoA + LPA(i-24:0/0:0) => Coenzyme A + PA(i-24:0/19:0); enzyme: 1-acyl-sn-glycerol-3-phosphate acyltransferase alpha (AGPAT1)
4. Water + PA(i-24:0/19:0) => DG(i-24:0/19:0/0:0) + Phosphate; enzyme: Phosphatidate phosphatase LPIN1 (LPIN1)
5. DG(i-24:0/19:0/0:0) + Tetradecanoyl-CoA => Coenzyme A + TG(i-24:0/19:0/14:0); enzyme: Diacylglycerol O-acyltransferase 1 (DGAT1)

Linked pathways:
Glycolysis via Dihydroxyacetone phosphate

Proteins:
Glycerol-3-phosphate acyltransferase 1, mitochondrial (GPAM, Q9HCL2); Glycerol-3-phosphate dehydrogenase [NAD(+)], cytoplasmic (GPD1, P21695); 1-acyl-sn-glycerol-3-phosphate acyltransferase alpha (AGPAT1, Q99943); Diacylglycerol O-acyltransferase 1 (DGAT1, O75907); Phosphatidate phosphatase LPIN1 (LPIN1, Q14693)

Metabolites:
Coenzyme A; DG(i-24:0/19:0/0:0); Dihydroxyacetone phosphate; Glycerol 3-phosphate; Hydrogen Ion; Isotetracosanoyl-CoA; LPA(i-24:0/0:0); NAD; NADH; Nonadecanoyl-CoA; PA(i-24:0/19:0); Phosphate; TG(i-24:0/19:0/14:0); Tetradecanoyl-CoA; Water

References:
PMID 18238778, PMID 21873652, PMID 16214399, PMID 8944226, PMID 24549054, PMID 7772607, PMID 14702039, PMID 17974005